Threonine and Lysine Metabolism in an organism or community that the file does not name
Subsystem of 159 (SBRG/bigg_models), a genome-scale metabolic model of an organism or community that the file does not name. It holds 19 reactions and 19 genes.

reaction | equation | compartment | EC | gene rule | PMID
ASPK: Aspartate kinase | L-Aspartate + ATP <-> 4-Phospho-L-aspartate + ADP | cytosol | 2.7.2.4 | SbBS512_E0002 or SbBS512_E4426 or SbBS512_E4529 | -
ASAD: Aspartate-semialdehyde dehydrogenase | L-Aspartate 4-semialdehyde + Phosphate + NADP+ <-> 4-Phospho-L-aspartate + NADPH + H+ | cytosol | 1.2.1.11 | SbBS512_E3891 | -
ATHRDHr: L-allo-threonine dehydrogenase | L-Allo-threonine + NADP+ <-> NADPH + H+ + L-2-Amino-3-oxobutanoate | cytosol | 1.1.1.381 | SbBS512_E1701 | -
AOBUTDs: L-2-amino-3-oxobutanoate decarboxylation (spontaneous) | H+ + L-2-Amino-3-oxobutanoate -> CO2 + Aminoacetone | cytosol | 1.1.1.381 | none (spontaneous) | -
APPLDHr: Aminopropanol dehydrogenase reversible | Aminoacetone + H+ + NADH <-> 1-Aminopropan-2-ol + NAD+ | cytosol | 1.1.1.75, 2.3.1.37 | SbBS512_E4432 | -
HSDy: Homoserine dehydrogenase (NADPH) | NADP+ + L-Homoserine <-> L-Aspartate 4-semialdehyde + NADPH + H+ | cytosol | 1.1.1.3 | SbBS512_E4426 or SbBS512_E0002 | -
DHDPS: Dihydrodipicolinate synthase | L-Aspartate 4-semialdehyde + Pyruvate -> 2,3-Dihydrodipicolinate + H+ + 2 H2O | cytosol | - | SbBS512_E2850 | -
DHDPRy: Dihydrodipicolinate reductase (NADPH) | NADPH + H+ + 2,3-Dihydrodipicolinate -> 2,3,4,5-Tetrahydrodipicolinate + NADP+ | cytosol | 1.3.1.26 | SbBS512_E0035 | -
THDPS: Tetrahydrodipicolinate succinylase | Succinyl-CoA + 2,3,4,5-Tetrahydrodipicolinate + H2O -> N-Succinyl-2-L-amino-6-oxoheptanedioate + CoA | cytosol | 2.3.1.117 | SbBS512_E0158 | -
SDPTA: Succinyldiaminopimelate transaminase | 2-Oxoglutarate + N-Succinyl-LL-2,6-diaminoheptanedioate <-> L-Glutamate + N-Succinyl-2-L-amino-6-oxoheptanedioate | cytosol | 2.6.1.17 | SbBS512_E3735 | -
HSK: Homoserine kinase | ATP + L-Homoserine -> ADP + O-Phospho-L-homoserine + H+ | cytosol | 2.7.1.39 | SbBS512_E0003 | -
THRS: Threonine synthase | O-Phospho-L-homoserine + H2O -> L-Threonine + Phosphate | cytosol | 4.2.3.1 | SbBS512_E0004 | -
THRAi | L-Threonine -> Glycine + Acetaldehyde | cytosol | - | SbBS512_E2916 or SbBS512_E2461 | -
PTHRpp: Phospho-L-threonine phosphatase (periplasmic) | L-Threonine O-3-phosphate + H2O -> Phosphate + L-Threonine | periplasm | 3.1.3 | SbBS512_E4569 | -
SDPDS: Succinyl-diaminopimelate desuccinylase | N-Succinyl-LL-2,6-diaminoheptanedioate + H2O -> Succinate + LL-2,6-Diaminoheptanedioate | cytosol | 3.5.1.18 | SbBS512_E2843 | -
DAPE: Diaminopimelate epimerase | LL-2,6-Diaminoheptanedioate <-> meso-2,6-Diaminoheptanedioate | cytosol | 5.1.1.7 | SbBS512_E4269 | -
DAPDC: Diaminopimelate decarboxylase | meso-2,6-Diaminoheptanedioate + H+ -> CO2 + L-Lysine | cytosol | 4.1.1.20 | SbBS512_E3024 | -
LYSDC: Lysine decarboxylase | L-Lysine + H+ -> CO2 + 1,5-Diaminopentane | cytosol | 4.1.1.18 | SbBS512_E0179 | -
THRA2i | L-Allo-threonine -> Acetaldehyde + Glycine | cytosol | - | SbBS512_E2916 or SbBS512_E2461 | -

Genes: SbBS512_E4432, SbBS512_E3891, SbBS512_E0002, SbBS512_E4426, SbBS512_E4529, SbBS512_E1701, SbBS512_E3024, SbBS512_E4269, SbBS512_E0035, SbBS512_E2850, SbBS512_E0003, SbBS512_E0179, SbBS512_E4569, SbBS512_E2843, SbBS512_E3735, SbBS512_E0158, SbBS512_E2916, SbBS512_E2461, SbBS512_E0004